Model Exported from COBRA Toolbox (emilpaulitz/PCM): MetaCyc:inosine-5'-phosphate biosynthesis II
Organism: an organism or community that the file does not name
4 reactions and 5 genes.

1. IMP 1,2-hydrolase (decyclizing), EC 3.5.4.10
   H2O, water + Inosine 5-Monophosphate <-> 5-Formamidoimidazole-4-carboxamide ribotide  (chloroplast)
   Genes: LOC113284117 or LOC113316657 or lcl_NC_039358.1_prot_XP_026420597.1_6899 or lcl_NC_039362.1_prot_XP_026389321.1_5906

2. SAICAR synthetase, EC 6.3.2.6
   Adenosine 5-triphosphate + Aspartate + 5-amino-1-(5-phosphonato-D-ribosyl)imidazolium-4-carboxylate -> Adenosine 5-diphosphate + Orthophosphate + 2 H+, proton + (2S)-2-[5-amino-1-(5-O-phosphonato-beta-D-ribosyl)imidazole-4-carboxamido]succinate  (chloroplast)
   Genes: LOC113283982

3. 1-(5-phospho-D-ribosyl)-5-amino-4-imidazolecarboxylate carboxy-lyase, EC 4.1.1.21
   H+, proton + 5-amino-1-(5-phosphonato-D-ribosyl)imidazolium-4-carboxylate <-> CO2, carbon dioxide + 5-Aminoimidazole ribonucleotide  (chloroplast)

4. 1-(5'-phosphoribosyl)-5-amino-4-(N-succinocarboxamide)-imidazole AMP-lyase, EC 4.3.2.2
   (2S)-2-[5-amino-1-(5-O-phosphonato-beta-D-ribosyl)imidazole-4-carboxamido]succinate -> Fumarate + 5-amino-1-(5-phospho-D-ribosyl)imidazole-4-carboxamide  (chloroplast)

Genes: LOC113284117, LOC113316657, lcl_NC_039358.1_prot_XP_026420597.1_6899, lcl_NC_039362.1_prot_XP_026389321.1_5906, LOC113283982